One subsystem of SRR9219875.asm1 (Gibbons-Lab/2021_microbiome_course_data), a genome-scale metabolic model of an organism or community that the file does not name: 10 reactions and 13 genes.
The model file names no subsystems; reactions are grouped by the subsystem or pathway that their identifiers have in BiGG, VMH, KEGG or MetaCyc, so a group may be only a fragment of its pathway.

1. Alanine racemase, EC 5.1.1.1
   L-Alanine ⇌ D-Alanine  (cytosol)
   Genes: k141_22_27 or k141_31_18 or k141_37_4

2. L-alanine transaminase, EC 2.6.1.2
   2-Oxoglutarate + L-Alanine ⇌ L-Glutamate + Pyruvate  (cytosol)
   Genes: k141_19_44 or k141_31_33 or k141_39_30

3. Aspartate transaminase, EC 2.6.1.1
   2-Oxoglutarate + L-Aspartate ⇌ L-Glutamate + Oxaloacetate  (cytosol)
   Genes: k141_19_44 or k141_39_30 or k141_63_1 or k141_63_52

4. L-asparaginase, EC 3.5.1.1, 3.5.1.38, 3.5.5.4
   L-Asparagine + H2O → L-Aspartate + Ammonium  (periplasm)
   Genes: k141_44_33

5. Aspartate racemase, EC 5.1.1.13
   D-Aspartate ⇌ L-Aspartate  (cytosol)
   Genes: k141_31_18

6. Asparagine synthase (glutamine-hydrolysing), EC 6.3.5.4
   L-Aspartate + ATP + L-Glutamine + H2O → AMP + L-Asparagine + L-Glutamate + H+ + Diphosphate  (cytosol)
   Genes: k141_29_9 or k141_33_40

7. L-asparaginase, EC 3.5.1.1, 3.5.1.38, 3.5.5.4
   L-Asparagine + H2O → L-Aspartate + Ammonium  (cytosol)
   Genes: k141_29_9 or k141_33_40 or k141_44_33

8. Asparagine synthetase, EC 6.3.1.1, 6.3.5.4
   L-Aspartate + ATP + Ammonium → AMP + L-Asparagine + H+ + Diphosphate  (cytosol)
   Genes: k141_33_40

9. L-aspartate oxidase, EC 1.4.3.16, 1.4.3.2
   L-Aspartate + H2O + O2 → Hydrogen peroxide + Ammonium + Oxaloacetate  (cytosol)
   Genes: k141_34_20

10. L-aspartase, EC 4.3.1.1
   L-Aspartate → Fumarate + Ammonium  (cytosol)
   Genes: k141_60_42

Genes: k141_22_27, k141_31_18, k141_37_4, k141_19_44, k141_31_33, k141_39_30, k141_29_9, k141_33_40, k141_44_33, k141_34_20, k141_60_42, k141_63_1, k141_63_52

Subsystem: Alanine and Aspartate Metabolism